SRR9274838.asm1 (Gibbons-Lab/2021_microbiome_course_data): Transport, Outer Membrane
Organism: an organism or community that the file does not name
54 reactions and 9 genes.
The model file names no subsystems; reactions are grouped by the subsystem or pathway that their identifiers have in BiGG, VMH, KEGG or MetaCyc, so a group may be only a fragment of its pathway.

1. 2 5 diketo D gluconate transport via diffusion  extracellular to periplasm (25DKGLCNtex)
   2,5-diketo-D-gluconate [extracellular space] <-> 2,5-diketo-D-gluconate [periplasm]

2. Ketogluconate transport via diffusion  extracellular to periplasm (2DHGLCNtex)
   2-Dehydro-D-gluconate [extracellular space] <-> 2-Dehydro-D-gluconate [periplasm]

3. 3-methylbutanoic acid transport via diffusion (extracellular to periplasm) (3MBtex)
   3-Methylbutanoic acid [extracellular space] <-> 3-Methylbutanoic acid [periplasm]
   Genes: k141_272_3

4. 4-hydroxybenzaldehyde transport via diffusion (extracellular to periplasm) (4HBALDtex)
   4-Hydroxybenzaldehyde [extracellular space] <-> 4-Hydroxybenzaldehyde [periplasm]
   Genes: k141_272_3

5. 4-Hydroxybenzoate transport (extracellular) (4HBZtex)
   4-Hydroxybenzoate [extracellular space] <-> 4-Hydroxybenzoate [periplasm]
   Genes: k141_272_3

6. 4 Oxopentanoate transport via diffusion (4OXPTNtex)
   4 Oxopentanoate [extracellular space] <-> 4 Oxopentanoate [periplasm]

7. Ampicilin transport  extracellular (APCtex)
   Ampicillin [extracellular space] <-> Ampicillin [periplasm]

8. Arsenate transporter (extracellular to periplasm) (ASO4tex)
   Arsenate [extracellular space] <-> Arsenate [periplasm]
   Genes: k141_272_3

9. Benzoate transport via diffusion (extracellular to periplasm) (BZtex)
   Benzoate [extracellular space] <-> Benzoate [periplasm]
   Genes: k141_272_3

10. L Carnosine transport via diffusion  extracellular to periplasm (CARNtex)
   L-Carnosine [extracellular space] <-> L-Carnosine [periplasm]

11. Chloramphenicol transport via TolC system (CMtpp)
   Chloramphenicol [periplasm] + H+ [periplasm] -> Chloramphenicol [extracellular space] + H+ [cytosol]
   Genes: k141_135_6 or (k141_227_11 and k141_239_15) or (k141_239_15 and k141_97_52) or (k141_227_11 and k141_227_12 and k141_239_15)

12. Co transport via diffusion (extracellular to periplasm) (COt_1)
   Carbon monoxide [extracellular space] <-> Carbon monoxide [periplasm]
   Genes: none (spontaneous)

13. Cromate transport via diffusion (extracellular to periplasm) (CRO4tex)
   Chromate [extracellular space] <-> Chromate [periplasm]
   Genes: k141_272_3

14. Deoxyadenosine transport via diffusion (extracellular to periplasm) (DADNtex)
   Deoxyadenosine [extracellular space] <-> Deoxyadenosine [periplasm]

15. Deoxycytidine transport via diffusion (extracellular to periplasm) (DCYTtex)
   Deoxycytidine [extracellular space] <-> Deoxycytidine [periplasm]

16. Doxorubicin transport via TolC system (DOXRBCNtpp)
   Doxorubicin [periplasm] + H+ [periplasm] -> Doxorubicin [extracellular space] + H+ [cytosol]
   Genes: (k141_227_11 and k141_239_15) or (k141_239_15 and k141_97_52)

17. Deoxyuridine transport via diffusion (extracellular to periplasm) (DURItex)
   Deoxyuridine [extracellular space] <-> Deoxyuridine [periplasm]

18. Ferric-dicitrate transport via ton system (extracellular) (FE3DCITtonex)
   Fe(III)dicitrate [extracellular space] + H+ [periplasm] -> Fe(III)dicitrate [periplasm] + H+ [cytosol]
   Genes: k141_93_21

19. Fe-enterobactin transport via ton system (extracellular) (FEENTERtonex)
   Fe-enterobactin [extracellular space] + H+ [periplasm] -> Fe-enterobactin [periplasm] + H+ [cytosol]
   Genes: k141_11_6

20. Fusidic acid transport via TolC system (FUSAtpp)
   Fusidic acid [periplasm] + H+ [periplasm] -> Fusidic acid [extracellular space] + H+ [cytosol]
   Genes: (k141_227_11 and k141_239_15) or (k141_239_15 and k141_97_52)

21. Guanine transport via diffusion (extracellular to periplasm) (GUAtex)
   Guanine [extracellular space] <-> Guanine [periplasm]
   Genes: k141_272_3

22. Heptanoate transport via diffusion  extracellular to periplasm (HPAtexi)
   Heptanoate [extracellular space] -> Heptanoate [periplasm]

23. Indole 3 acetate transport  exterior (IND3ACtex)
   Indole 3 acetate [periplasm] <-> Indole 3 acetate [extracellular space]

24. Inosine transport via diffusion (extracellular to periplasm) (INStex)
   Inosine [extracellular space] <-> Inosine [periplasm]

25. MaltoseMaltotriose transport via diffusion (extracellular to periplasm) irreversible (MALTtexi)
   Maltose [extracellular space] -> Maltose [periplasm]

26. Cytosine transport in via diffusion (MCSNtex)
   5-Methylcytosine [extracellular space] <-> 5-Methylcytosine [periplasm]

27. 1-O-methyl-Beta-D-glucuronate via diffusion (extracellular) (METGLCURtex)
   1-O-methyl-Beta-D-glucuronate [extracellular space] <-> 1-O-methyl-Beta-D-glucuronate [periplasm]

28. M xylene  outer membrane porin transport (M_Xylt1)
   M-Xylene [extracellular space] <-> M-Xylene [periplasm]

29. Nitrogen exchange, diffusion (extra-organism to periplasm) (N2tex)
   Nitrogen [extracellular space] <-> Nitrogen [periplasm]
   Genes: k141_272_3

30. Oxalate:Formate antiporter (extracellular to periplasm) (OXFOtex)
   Oxalate [extracellular space] <-> Oxalate [periplasm]
   Genes: k141_272_3

31. Phenylethanol transport difusion (PEALtex)
   Phenylethyl alcohol [extracellular space] <-> Phenylethyl alcohol [periplasm]

32. 7 Phenylheptanoic acid transport via diffusion  extracellular to periplasm (PHEHPAtexi)
   7 Phenylheptanoic acid [extracellular space] -> 7 Phenylheptanoic acid [periplasm]

33. 6 Phenylhexanoic transport via diffusion  extracellular to periplasm (PHEHXAtexi)
   6 Phenylhexanoic acid [extracellular space] -> 6 Phenylhexanoic acid [periplasm]

34. 8 Phenyloctanoic acid transport via diffusion  extracellular to periplasm (PHEOCTAtexi)
   8 Phenyloctanoic acid [extracellular space] -> 8 Phenyloctanoic acid [periplasm]

35. 5 Phenylvaleric acid transport via diffusion  extracellular to periplasm (PHEPTtexi)
   5 phenylvaleric acid [extracellular space] -> 5 phenylvaleric acid [periplasm]

36. Propanol transport via diffusion (extracellular to periplasm) (PPOHtex)
   1-Propanol [extracellular space] <-> 1-Propanol [periplasm]
   Genes: k141_272_3

37. Pentanoate transport via diffusion (extracellular to periplasm) (PTAtex)
   Pentanoate [extracellular space] <-> Pentanoate [periplasm]
   Genes: k141_272_3

38. P xylene  outer membrane porin transport (P_Xylt1)
   P-methyltoluene [extracellular space] <-> P-methyltoluene [periplasm]

39. R 3 Hydroxy acid transport diffusion C50  extracellular to periplasm (RHA50tex)
   3 Hydroxypentanoic acid [periplasm] <-> 3 Hydroxypentanoic acid [extracellular space]

40. R 3 Hydroxy acid transport diffusion C70  extracellular to periplasm (RHA70tex)
   3 hydroxyheptanoic acid [periplasm] <-> 3 hydroxyheptanoic acid [extracellular space]

41. R 3 Hydroxyphenyl acid transport diffusion C50  extracellularperiplasm (RHAP50tex)
   3 Hydroxy 5 phenylpentanoic acic [periplasm] <-> 3 Hydroxy 5 phenylpentanoic acic [extracellular space]

42. R 3 Hydroxyphenyl acid transport diffusion C60  extracellularperiplasm (RHAP60tex)
   3 Hydroxy 6 phenylhexanoic acid [periplasm] <-> 3 Hydroxy 6 phenylhexanoic acid [extracellular space]

43. R 3 Hydroxyphenyl acid transport diffusion C70  extracellularperiplasm (RHAP70tex)
   3 Hydroxy 7 phenylheptanoic acid [periplasm] <-> 3 Hydroxy 7 phenylheptanoic acid [extracellular space]

44. R 3 Hydroxyphenyl acid transport diffusion C80  extracellularperiplasm (RHAP80tex)
   3 Hydroxy 8 phenyloctanoic acid [periplasm] <-> 3 Hydroxy 8 phenyloctanoic acid [extracellular space]

45. Salmochelin S4 Fe III transport via ton system extracellular (SALCHS4FEtonex)
   H+ [periplasm] + Salmochelin-S4-Fe-III [extracellular space] -> H+ [cytosol] + Salmochelin-S4-Fe-III [periplasm]
   Genes: k141_11_6 or k141_272_10

46. Siroheme ton dependend transport system  extracellular to periplasm (SHEMEtonex)
   H+ [periplasm] + Siroheme [extracellular space] -> H+ [cytosol] + Siroheme [periplasm]
   Genes: k141_93_21

47. Trinitrotoluene transport via diffusion  extracellular to periplasm  irreversible (TNTtex)
   2 4 6 Trinitrotoluene [extracellular space] -> 2 4 6 Trinitrotoluene [periplasm]

48. Toluene  outer membrane porin transport (TOLtex)
   Toluene [extracellular space] <-> Toluene [periplasm]
   Genes: k141_272_3

49. Tetracycline transport via TolC system (TTRCYCtpp)
   H+ [periplasm] + Tetracycline [periplasm] -> H+ [cytosol] + Tetracycline [extracellular space]
   Genes: k141_135_6 or (k141_227_11 and k141_239_15) or (k141_239_15 and k141_97_52) or (k141_227_11 and k141_227_12 and k141_239_15)

50. Uridine transport via diffusion (extracellular to periplasm) (URItex)
   Uridine [extracellular space] <-> Uridine [periplasm]

51. Novobiocin transport via diffusion (extracellular to periplasm) (NOVBCNtex)
   Novobiocin [extracellular space] <-> Novobiocin [periplasm]
   Genes: none (spontaneous)

52. Novobiocin transport via TolC system (NOVBCNtpp)
   H+ [periplasm] + Novobiocin [periplasm] -> H+ [cytosol] + Novobiocin [extracellular space]
   Genes: (k141_227_11 and k141_239_15) or (k141_239_15 and k141_97_52)

53. Protoheme transport irreversible out via diffusion (periplasm to extracellular) (PHEMEtiex)
   Protoheme [periplasm] -> Protoheme [extracellular space]

54. Heme ton dependend transport system  extracellular to periplasm (PHEMEtonex)
   H+ [periplasm] + Protoheme [extracellular space] -> H+ [cytosol] + Protoheme [periplasm]
   Genes: k141_93_21

Genes: k141_272_3, k141_135_6, k141_227_11, k141_239_15, k141_97_52, k141_227_12, k141_93_21, k141_11_6, k141_272_10